Ether lipid metabolism in Sphingomonas phyllosphaerae
Subsystem of Sphingomonas_phyllosphaerae_5_2_SEED_model (roschlec/phdproject), a genome-scale metabolic model of Sphingomonas phyllosphaerae. It holds 3 reactions and 2 genes.
The model file names no subsystems; reactions are grouped by the subsystem or pathway that their identifiers have in BiGG, VMH, KEGG or MetaCyc, so a group may be only a fragment of its pathway.

1. rxn07261, EC 2.7.8.1
   CMP + 2 H+ + Plasmenylethanolamine <-> CDPethanolamine + 1-Alkenyl-2-acylglycerol  (cytosol_0)
   Genes: fig|6666666.260994.peg.2954

2. CDPethanolamine 1 alkyl 2 acylglycerol ethanolaminephosphotransferase, EC 2.7.8.1
   CDPethanolamine + 1-Alkyl-2-acylglycerol <-> CMP + 2 H+ + 1-Alkyl-2-acylglycerophosphoethanolamine  (cytosol_0)
   Genes: fig|6666666.260994.peg.2954

3. Acetyl-CoA:1-alkyl-sn-glycero-3-phosphate 2-O-acetyltransferase, EC 2.3.1.105
   Acetyl-CoA + 1-Alkyl-sn-glycero-3-phosphate <-> CoA + 2-Acetyl-1-alkyl-sn-glycero-3-phosphate  (cytosol_0)
   Genes: fig|6666666.260994.peg.1912